A KEGG organism pathway
Organism: Sturnus vulgaris (common starling) (Eukaryotes > Animals > Birds > Passeriformes) (part 14 of 14)
Projected from a reference pathway through KEGG orthologs, so not all of it need apply to this organism.

Other genes on the map
* CHST10 (106863507): carbohydrate 3-sulfotransferase 10 [K09674; EC 2.8.2.-]
* B3GAT2 (106849525): galactosylgalactosylxylosylprotein 3-beta-glucuronosyltransferase 2 [K10157; EC 2.4.1.135]
* 106854655: fatty acid desaturase 1-like [K10224; EC 1.14.19.44]
* 106854716: fatty acid desaturase 1-like [K10224; EC 1.14.19.44]
* FADS1 (106854757): fatty acid desaturase 1 [K10224; EC 1.14.19.44]
* NDUFB11 (106864110): NADH dehydrogenase (ubiquinone) 1 beta subcomplex subunit 11 [K11351]
* NDUFA12 (106861155): NADH dehydrogenase (ubiquinone) 1 alpha subcomplex subunit 12 [K11352]
* NDUFA13 (106859717): NADH dehydrogenase (ubiquinone) 1 alpha subcomplex subunit 13 [K11353]
* PDHX (106851522): dihydrolipoamide dehydrogenase-binding protein of pyruvate dehydrogenase complex [K13997]
* PFKFB1 (106864399): 6-phosphofructo-2-kinase\/fructose-2, 6-bisphosphatase-like [K19028; EC 2.7.1.105, 3.1.3.46]
* PFKFB2 (106850978): 6-phosphofructo-2-kinase\/fructose-2, 6-bisphosphatase 2 [K19029; EC 2.7.1.105, 3.1.3.46]
* PFKFB4 (106849218): 6-phosphofructo-2-kinase\/fructose-2, 6-bisphosphatase 4 isoform X1 [K19030; EC 2.7.1.105, 3.1.3.46]
* FAHD2B (106862420): fumarylacetoacetate hydrolase domain-containing protein 2B [K29029; EC 5.3.2.2]

The pathway described above: Metabolic pathways - Sturnus vulgaris (common starling)
KEGG pathway svg01100

Modules complete in this genome
* Steroid hormone biosynthesis, cholesterol => pregnenolone => progesterone (M00107)
* C19/C18-Steroid hormone biosynthesis, pregnenolone => androstenedione => estrone (M00110)
* Serine biosynthesis, glycerate-3P => serine (M00020)
* GABA (gamma-Aminobutyrate) shunt (M00027)
* Thyroid hormone biosynthesis, tyrosine => triiodothyronine/thyroxine (M00043)
* C10-C20 isoprenoid biosynthesis, non-plant eukaryotes (M00367)
* Urea cycle (M00029)
* Methionine degradation (M00035)
* Ubiquinone biosynthesis, eukaryotes, 4-hydroxybenzoate + polyprenyl-PP => ubiquinone (M00128)
* Ascorbate biosynthesis, animals, glucose-1P => ascorbate (M00129)
* Pyrimidine degradation, uracil => beta-alanine, thymine => 3-aminoisobutanoate (M00046)
* Adenine ribonucleotide biosynthesis, IMP => ADP,ATP (M00049)
* Guanine ribonucleotide biosynthesis, IMP => GDP,GTP (M00050)
* Pyrimidine ribonucleotide biosynthesis, UMP => UDP/UTP,CDP/CTP (M00052)
* Inositol phosphate metabolism, PI=> PIP2 => Ins(1,4,5)P3 => Ins(1,3,4,5)P4 (M00130)
* Inositol phosphate metabolism, Ins(1,3,4,5)P4 => Ins(1,3,4)P3 => myo-inositol (M00131)
* Inositol phosphate metabolism, Ins(1,3,4)P3 => phytate (M00132)
* Polyamine biosynthesis, arginine => ornithine => putrescine (M00134)
* Lysine degradation, lysine => saccharopine => acetoacetyl-CoA (M00032)
* Deoxyribonucleotide biosynthesis, ADP/GDP/CDP/UDP => dATP/dGTP/dCTP/dUTP (M00053)
* Methionine salvage pathway (M00034)
* beta-Oxidation, acyl-CoA synthesis (M00086)
* GABA biosynthesis, eukaryotes, putrescine => GABA (M00135)
* Lactosylceramide biosynthesis (M00066)
* C1-unit interconversion, eukaryotes (M00141)
* N-glycan precursor biosynthesis (M00055)
* Glycosaminoglycan biosynthesis, linkage tetrasaccharide (M00057)
* Glycosaminoglycan biosynthesis, chondroitin sulfate backbone (M00058)
* Glycosaminoglycan biosynthesis, heparan sulfate backbone (M00059)
* Cysteine biosynthesis, homocysteine + serine => cysteine (M00338)
* Melatonin biosynthesis, animals, tryptophan => serotonin => melatonin (M00037)
* Tryptophan metabolism, tryptophan => kynurenine => 2-aminomuconate (M00038)
* Catecholamine biosynthesis, tyrosine => dopamine => noradrenaline => adrenaline (M00042)
* Tyrosine degradation, tyrosine => homogentisate (M00044)
* Histidine degradation, histidine => N-formiminoglutamate => glutamate (M00045)
* Creatine pathway (M00047)
* NADH dehydrogenase (ubiquinone) Fe-S protein/flavoprotein complex, mitochondria (M00143)
* Succinate dehydrogenase (ubiquinone) (M00148)
* Citrate cycle, first carbon oxidation, oxaloacetate => 2-oxoglutarate (M00010)
* Citrate cycle, second carbon oxidation, 2-oxoglutarate => oxaloacetate (M00011)
* Glycolysis, core module involving three-carbon compounds (M00002)
* Gluconeogenesis, oxaloacetate => fructose-6P (M00003)
* Pentose phosphate pathway (Pentose phosphate cycle) (M00004)
* PRPP biosynthesis, ribose-5P => PRPP (M00005)
* Pentose phosphate pathway, oxidative phase, glucose-6P => ribulose-5P (M00006)
* Glycolysis (Embden-Meyerhof pathway), glucose => pyruvate (M00001)
* Glutathione biosynthesis, glutamate => glutathione (M00118)
* Fatty acid elongation in endoplasmic reticulum (M00415)
* Pentose phosphate pathway, non-oxidative phase, fructose-6P => ribose-5P (M00007)
* Citrate cycle (TCA cycle, Krebs cycle) (M00009)
* Cholecalciferol biosynthesis (M00103)
* Glucuronate pathway (uronate pathway) (M00014)
* Proline biosynthesis, glutamate => proline (M00015)
* Coenzyme A biosynthesis, pantothenate => CoA (M00120)
* C5 isoprenoid biosynthesis, mevalonate pathway (M00095)
* Acylglycerol degradation (M00098)
* Sphingosine biosynthesis (M00099)
* Sphingosine degradation (M00100)
* Cholesterol biosynthesis, FPP => cholesterol (M00101)
* Propanoyl-CoA metabolism, propanoyl-CoA => succinyl-CoA (M00741)
* UDP-Glc biosynthesis, Glc => UDP-Glc (M00549)
* Betaine biosynthesis, choline => betaine (M00555)
* Glycine cleavage system (M00621)
* Galactose degradation, Leloir pathway, galactose => alpha-D-glucose-1P (M00632)
* UDP-Gal biosynthesis, Gal => UDP-Gal (M00554)
* Sulfoglycolipids biosynthesis, ceramide/1-alkyl-2-acylglycerol => sulfatide/seminolipid (M00067)
* Glycosphingolipid biosynthesis, globo-series, LacCer => Gb4Cer (M00068)
* Glycosphingolipid biosynthesis, ganglio series, LacCer => GT3 (M00069)
* Glycosphingolipid biosynthesis, lacto-series, LacCer => Lc4Cer (M00070)
* Glycosphingolipid biosynthesis, neolacto-series, LacCer => nLc4Cer (M00071)
* N-glycosylation by oligosaccharyltransferase (M00072)
* N-glycan precursor trimming (M00073)
* N-glycan biosynthesis, complex type (M00075)
* Dermatan sulfate degradation (M00076)
* Chondroitin sulfate degradation (M00077)
* V-type ATPase, eukaryotes (M00160)
* Heparan sulfate degradation (M00078)
* Keratan sulfate degradation (M00079)
* Fatty acid biosynthesis, initiation (M00082)
* Fatty acid biosynthesis, elongation (M00083)
* Pyruvate oxidation, pyruvate => acetyl-CoA (M00307)
* Fatty acid elongation in mitochondria (M00085)
* beta-Oxidation (M00087)
* Triacylglycerol biosynthesis (M00089)
* Phosphatidylcholine (PC) biosynthesis, choline => PC (M00090)
* Phosphatidylcholine (PC) biosynthesis, PE => PC (M00091)
* Phosphatidylethanolamine (PE) biosynthesis, ethanolamine => PE (M00092)
* Ceramide biosynthesis (M00094)
* beta-Oxidation, peroxisome, VLCFA (M00861)
* Heme biosynthesis, animals and fungi, glycine => heme (M00868)
* Tetrahydrobiopterin biosynthesis, GTP => BH4 (M00842)
* Arginine biosynthesis, ornithine => arginine (M00844)
* Glycogen degradation, glycogen => glucose-6P (M00855)
* Glycogen biosynthesis, glucose-1P => glycogen/starch (M00854)
* Lipoic acid biosynthesis, eukaryotes, octanoyl-ACP => dihydrolipoyl-H (M00882)
* Lipoic acid biosynthesis, animals and bacteria, octanoyl-ACP => dihydrolipoyl-H => dihydrolipoyl-E2 (M00883)
* Molybdenum cofactor biosynthesis, GTP => molybdenum cofactor (M00880)
* UDP-GlcNAc biosynthesis, eukaryotes, Fru-6P => UDP-GlcNAc (M00892)
* beta-Oxidation, peroxisome, tri/dihydroxycholestanoyl-CoA => choloyl/chenodeoxycholoyl-CoA (M00862)
* Pyrimidine deoxyribonucleotide biosynthesis, UDP => dTTP (M00938)
* Proline degradation, proline => glutamate (M00970)
* Proline metabolism (M00972)
* Guanine ribonucleotide degradation, GMP => Urate (M00959)
* CMP-Neu5Ac/Neu5Gc biosynthesis, animals, UDP-GlcNAc => CMP-Neu5Ac => CMP-Neu5Gc (M00955)
* Betaine metabolism, animals, betaine => glycine (M00974)
* Adenine ribonucleotide degradation, AMP => Urate (M00958)
* GDP-L-Fuc biosynthesis, GDP-Man => GDP-L-Fuc (M01016)
* GPI-anchor remodeling (M00983)
* UDP-GlcNAc biosynthesis, GlcNAc => UDP-GlcNAc (M01003)
* GDP-Man biosynthesis, Man => GDP-Man (M01015)
* GDP-L-Fuc biosynthesis, L-Fuc => GDP-L-Fuc (M01001)
* GDP-Man biosynthesis, Fru-6P => GDP-Man (M01000)
* C19-Steroid hormone biosynthesis, pregnenolone => testosterone => dihydrotestosterone (M00976)

Related pathways
* Glycolysis / Gluconeogenesis; Citrate cycle (TCA cycle); Pentose phosphate pathway; Pentose and glucuronate interconversions; Fructose and mannose metabolism; Galactose metabolism; Ascorbate and aldarate metabolism; Fatty acid biosynthesis; Fatty acid elongation; Fatty acid degradation; Steroid biosynthesis; Primary bile acid biosynthesis; Ubiquinone and other terpenoid-quinone biosynthesis; Steroid hormone biosynthesis; Oxidative phosphorylation; Arginine biosynthesis; Purine metabolism; Caffeine metabolism; Pyrimidine metabolism; Alanine, aspartate and glutamate metabolism; Glycine, serine and threonine metabolism; Cysteine and methionine metabolism; Valine, leucine and isoleucine degradation; Valine, leucine and isoleucine biosynthesis; Lysine degradation; Arginine and proline metabolism; Histidine metabolism; Tyrosine metabolism; Phenylalanine metabolism; Tryptophan metabolism; Phenylalanine, tyrosine and tryptophan biosynthesis; beta-Alanine metabolism; Taurine and hypotaurine metabolism; Phosphonate and phosphinate metabolism; Selenocompound metabolism; D-Amino acid metabolism; Glutathione metabolism; Starch and sucrose metabolism; N-Glycan biosynthesis; Other glycan degradation; Mucin type O-glycan biosynthesis; Various types of N-glycan biosynthesis; Other types of O-glycan biosynthesis; Mannose type O-glycan biosynthesis; Amino sugar and nucleotide sugar metabolism; Neomycin, kanamycin and gentamicin biosynthesis; Glycosaminoglycan degradation; Glycosaminoglycan biosynthesis - chondroitin sulfate / dermatan sulfate; Glycosaminoglycan biosynthesis - keratan sulfate; Glycosaminoglycan biosynthesis - heparan sulfate / heparin; Glycerolipid metabolism; Inositol phosphate metabolism; Glycosylphosphatidylinositol (GPI)-anchor biosynthesis; Glycerophospholipid metabolism; Ether lipid metabolism; Arachidonic acid metabolism; Linoleic acid metabolism; alpha-Linolenic acid metabolism; Sphingolipid metabolism; Glycosphingolipid biosynthesis - lacto and neolacto series; Glycosphingolipid biosynthesis - globo and isoglobo series; Glycosphingolipid biosynthesis - ganglio series; Pyruvate metabolism; Glyoxylate and dicarboxylate metabolism; Propanoate metabolism; Butanoate metabolism; One carbon pool by folate; Thiamine metabolism; Riboflavin metabolism; Vitamin B6 metabolism; Nicotinate and nicotinamide metabolism; Pantothenate and CoA biosynthesis; Biotin metabolism; Lipoic acid metabolism; Folate biosynthesis; Retinol metabolism; Porphyrin metabolism; Terpenoid backbone biosynthesis; Nitrogen metabolism; Sulfur metabolism; Metabolism of xenobiotics by cytochrome P450; Drug metabolism - cytochrome P450; Drug metabolism - other enzymes; Biosynthesis of unsaturated fatty acids
